# Fatty acid metabolism - Haemophilus influenzae Rd KW20 (serotype d)
KEGG pathway hin01212
Organism: Haemophilus influenzae Rd KW20 (serotype d) (Prokaryotes > Bacteria > other Gammaproteobacteria > Haemophilus)
Derived from the reference map by orthology, which does not show that the pathway is active here.
Class: Pathway map

Fatty acid biosynthesis, elongation (module M00083, complete in this genome):
Step 1: Acetyl-[acyl-carrier protein] + Malonyl-[acyl-carrier protein] => Acetoacetyl-[acp]. Acetyl-[acyl-carrier protein] + Malonyl-[acyl-carrier protein] <=> Acetoacetyl-[acp] + CO2 + Acyl-carrier protein (R04355, EC 2.3.1.41). Catalysed by 3-oxoacyl-[acyl-carrier-protein] synthase I: fabB (HI1533), HI_1533.
Step 2: Acetoacetyl-[acp] => (3R)-3-Hydroxybutanoyl-[acyl-carrier protein]. (3R)-3-Hydroxybutanoyl-[acyl-carrier protein] + NADP+ <=> Acetoacetyl-[acp] + NADPH + H+ (R04533, EC 1.1.1.100). Catalysed by 3-oxoacyl-[acyl-carrier protein] reductase: fabG (HI0155), HI_0155.
Step 3: (3R)-3-Hydroxybutanoyl-[acyl-carrier protein] => But-2-enoyl-[acyl-carrier protein]. (3R)-3-Hydroxybutanoyl-[acyl-carrier protein] <=> But-2-enoyl-[acyl-carrier protein] + H2O (R04428, EC 4.2.1.59). Catalysed by 3-hydroxyacyl-[acyl-carrier protein] dehydratase / trans-2-decenoyl-[acyl-carrier protein] isomerase: HI_1325; 3-hydroxyacyl-[acyl-carrier-protein] dehydratase: fabZ (HI1062), HI_1062.
Step 4: But-2-enoyl-[acyl-carrier protein] => Butyryl-[acp]. Butyryl-[acp] + NAD+ <=> But-2-enoyl-[acyl-carrier protein] + NADH + H+ (R04429, EC 1.3.1.9). Catalysed by enoyl-[acyl-carrier protein] reductase I: fabI (HI1734), HI_1734. Alternatively: Butyryl-[acp] + NADP+ <=> But-2-enoyl-[acyl-carrier protein] + NADPH + H+ (R04430, EC 1.3.1.10). Catalysed by enoyl-[acyl-carrier protein] reductase I: fabI, HI_1734.
Step 5: Butyryl-[acp] + Malonyl-[acyl-carrier protein] => 3-Oxohexanoyl-[acp]. Butyryl-[acp] + Malonyl-[acyl-carrier protein] <=> 3-Oxohexanoyl-[acp] + CO2 + Acyl-carrier protein (R04952, EC 2.3.1.41). Catalysed by 3-oxoacyl-[acyl-carrier-protein] synthase I: fabB, HI_1533.
Step 6: 3-Oxohexanoyl-[acp] => (3R)-3-Hydroxyhexanoyl-[acyl-carrier protein]. (3R)-3-Hydroxyhexanoyl-[acyl-carrier protein] + NADP+ <=> 3-Oxohexanoyl-[acp] + NADPH + H+ (R04953, EC 1.1.1.100). Catalysed by 3-oxoacyl-[acyl-carrier protein] reductase: fabG, HI_0155.
Step 7: (3R)-3-Hydroxyhexanoyl-[acyl-carrier protein] => trans-Hex-2-enoyl-[acp]. (3R)-3-Hydroxyhexanoyl-[acyl-carrier protein] <=> trans-Hex-2-enoyl-[acp] + H2O (R04954, EC 4.2.1.59). Catalysed by 3-hydroxyacyl-[acyl-carrier protein] dehydratase / trans-2-decenoyl-[acyl-carrier protein] isomerase: HI_1325; 3-hydroxyacyl-[acyl-carrier-protein] dehydratase: fabZ, HI_1062.
Step 8: trans-Hex-2-enoyl-[acp] => Hexanoyl-[acp]. Hexanoyl-[acp] + NAD+ <=> trans-Hex-2-enoyl-[acp] + NADH + H+ (R04955, EC 1.3.1.9). Catalysed by enoyl-[acyl-carrier protein] reductase I: fabI, HI_1734. Alternatively: Hexanoyl-[acp] + NADP+ <=> trans-Hex-2-enoyl-[acp] + NADPH + H+ (R04956, EC 1.3.1.10). Catalysed by enoyl-[acyl-carrier protein] reductase I: fabI, HI_1734.
Step 9: Hexanoyl-[acp] + Malonyl-[acyl-carrier protein] => 3-Oxooctanoyl-[acp]. Hexanoyl-[acp] + Malonyl-[acyl-carrier protein] <=> 3-Oxooctanoyl-[acp] + CO2 + Acyl-carrier protein (R04957, EC 2.3.1.41). Catalysed by 3-oxoacyl-[acyl-carrier-protein] synthase I: fabB, HI_1533.
Step 10: 3-Oxooctanoyl-[acp] => (3R)-3-Hydroxyoctanoyl-[acyl-carrier protein]. (3R)-3-Hydroxyoctanoyl-[acyl-carrier protein] + NADP+ <=> 3-Oxooctanoyl-[acp] + NADPH + H+ (R04536, EC 1.1.1.100). Catalysed by 3-oxoacyl-[acyl-carrier protein] reductase: fabG, HI_0155.
Step 11: (3R)-3-Hydroxyoctanoyl-[acyl-carrier protein] => trans-Oct-2-enoyl-[acp]. (3R)-3-Hydroxyoctanoyl-[acyl-carrier protein] <=> trans-Oct-2-enoyl-[acp] + H2O (R04537, EC 4.2.1.59). Catalysed by 3-hydroxyacyl-[acyl-carrier protein] dehydratase / trans-2-decenoyl-[acyl-carrier protein] isomerase: HI_1325; 3-hydroxyacyl-[acyl-carrier-protein] dehydratase: fabZ, HI_1062.
Step 12: trans-Oct-2-enoyl-[acp] => Octanoyl-[acp]. Octanoyl-[acp] + NAD+ <=> trans-Oct-2-enoyl-[acp] + NADH + H+ (R04958, EC 1.3.1.9). Catalysed by enoyl-[acyl-carrier protein] reductase I: fabI, HI_1734. Alternatively: Octanoyl-[acp] + NADP+ <=> trans-Oct-2-enoyl-[acp] + NADPH + H+ (R04959, EC 1.3.1.10). Catalysed by enoyl-[acyl-carrier protein] reductase I: fabI, HI_1734.
Step 13: Octanoyl-[acp] + Malonyl-[acyl-carrier protein] => 3-Oxodecanoyl-[acp]. Octanoyl-[acp] + Malonyl-[acyl-carrier protein] <=> 3-Oxodecanoyl-[acp] + CO2 + Acyl-carrier protein (R04960, EC 2.3.1.41). Catalysed by 3-oxoacyl-[acyl-carrier-protein] synthase I: fabB, HI_1533.
Step 14: 3-Oxodecanoyl-[acp] => (3R)-3-Hydroxydecanoyl-[acyl-carrier protein]. (3R)-3-Hydroxydecanoyl-[acyl-carrier protein] + NADP+ <=> 3-Oxodecanoyl-[acp] + NADPH (R04534, EC 1.1.1.100). Catalysed by 3-oxoacyl-[acyl-carrier protein] reductase: fabG, HI_0155.
Step 15: (3R)-3-Hydroxydecanoyl-[acyl-carrier protein] => trans-Dec-2-enoyl-[acp]. (3R)-3-Hydroxydecanoyl-[acyl-carrier protein] <=> trans-Dec-2-enoyl-[acp] + H2O (R04535, EC 4.2.1.59). Catalysed by 3-hydroxyacyl-[acyl-carrier protein] dehydratase / trans-2-decenoyl-[acyl-carrier protein] isomerase: HI_1325; 3-hydroxyacyl-[acyl-carrier-protein] dehydratase: fabZ, HI_1062.
Step 16: trans-Dec-2-enoyl-[acp] => Decanoyl-[acp]. Decanoyl-[acp] + NAD+ <=> trans-Dec-2-enoyl-[acp] + NADH + H+ (R04961, EC 1.3.1.9). Catalysed by enoyl-[acyl-carrier protein] reductase I: fabI, HI_1734. Alternatively: Decanoyl-[acp] + NADP+ <=> trans-Dec-2-enoyl-[acp] + NADPH + H+ (R04962, EC 1.3.1.10). Catalysed by enoyl-[acyl-carrier protein] reductase I: fabI, HI_1734.
Step 17: Decanoyl-[acp] + Malonyl-[acyl-carrier protein] => 3-Oxododecanoyl-[acp]. Decanoyl-[acp] + Malonyl-[acyl-carrier protein] <=> 3-Oxododecanoyl-[acp] + CO2 + Acyl-carrier protein (R04963, EC 2.3.1.41). Catalysed by 3-oxoacyl-[acyl-carrier-protein] synthase I: fabB, HI_1533.
Step 18: 3-Oxododecanoyl-[acp] => (3R)-3-Hydroxydodecanoyl-[acyl-carrier protein]. (3R)-3-Hydroxydodecanoyl-[acyl-carrier protein] + NADP+ <=> 3-Oxododecanoyl-[acp] + NADPH + H+ (R04964, EC 1.1.1.100). Catalysed by 3-oxoacyl-[acyl-carrier protein] reductase: fabG, HI_0155.
Step 19: (3R)-3-Hydroxydodecanoyl-[acyl-carrier protein] => trans-Dodec-2-enoyl-[acp]. (3R)-3-Hydroxydodecanoyl-[acyl-carrier protein] <=> trans-Dodec-2-enoyl-[acp] + H2O (R04965, EC 4.2.1.59). Catalysed by 3-hydroxyacyl-[acyl-carrier protein] dehydratase / trans-2-decenoyl-[acyl-carrier protein] isomerase: HI_1325; 3-hydroxyacyl-[acyl-carrier-protein] dehydratase: fabZ, HI_1062.
Step 20: trans-Dodec-2-enoyl-[acp] => Dodecanoyl-[acyl-carrier protein]. Dodecanoyl-[acyl-carrier protein] + NAD+ <=> trans-Dodec-2-enoyl-[acp] + NADH + H+ (R04724, EC 1.3.1.9). Catalysed by enoyl-[acyl-carrier protein] reductase I: fabI, HI_1734. Alternatively: Dodecanoyl-[acyl-carrier protein] + NADP+ <=> trans-Dodec-2-enoyl-[acp] + NADPH + H+ (R04725, EC 1.3.1.10). Catalysed by enoyl-[acyl-carrier protein] reductase I: fabI, HI_1734.
Step 21: Dodecanoyl-[acyl-carrier protein] + Malonyl-[acyl-carrier protein] => 3-Oxotetradecanoyl-[acp]. Dodecanoyl-[acyl-carrier protein] + Malonyl-[acyl-carrier protein] <=> 3-Oxotetradecanoyl-[acp] + CO2 + Acyl-carrier protein (R04726, EC 2.3.1.41). Catalysed by 3-oxoacyl-[acyl-carrier-protein] synthase I: fabB, HI_1533.
Step 22: 3-Oxotetradecanoyl-[acp] => (3R)-3-Hydroxytetradecanoyl-[acyl-carrier protein]. (3R)-3-Hydroxytetradecanoyl-[acyl-carrier protein] + NADP+ <=> 3-Oxotetradecanoyl-[acp] + NADPH + H+ (R04566, EC 1.1.1.100). Catalysed by 3-oxoacyl-[acyl-carrier protein] reductase: fabG, HI_0155.
Step 23: (3R)-3-Hydroxytetradecanoyl-[acyl-carrier protein] => trans-Tetradec-2-enoyl-[acp]. (3R)-3-Hydroxytetradecanoyl-[acyl-carrier protein] <=> trans-Tetradec-2-enoyl-[acp] + H2O (R04568, EC 4.2.1.59). Catalysed by 3-hydroxyacyl-[acyl-carrier protein] dehydratase / trans-2-decenoyl-[acyl-carrier protein] isomerase: HI_1325; 3-hydroxyacyl-[acyl-carrier-protein] dehydratase: fabZ, HI_1062.
Step 24: trans-Tetradec-2-enoyl-[acp] => Tetradecanoyl-[acp]. Tetradecanoyl-[acp] + NAD+ <=> trans-Tetradec-2-enoyl-[acp] + NADH + H+ (R04966, EC 1.3.1.9). Catalysed by enoyl-[acyl-carrier protein] reductase I: fabI, HI_1734. Alternatively: Tetradecanoyl-[acp] + NADP+ <=> trans-Tetradec-2-enoyl-[acp] + NADPH + H+ (R04967, EC 1.3.1.10). Catalysed by enoyl-[acyl-carrier protein] reductase I: fabI, HI_1734.
Step 25: Tetradecanoyl-[acp] + Malonyl-[acyl-carrier protein] => 3-Oxohexadecanoyl-[acp]. Tetradecanoyl-[acp] + Malonyl-[acyl-carrier protein] <=> 3-Oxohexadecanoyl-[acp] + CO2 + Acyl-carrier protein (R04968, EC 2.3.1.41). Catalysed by 3-oxoacyl-[acyl-carrier-protein] synthase I: fabB, HI_1533.
Step 26: 3-Oxohexadecanoyl-[acp] => (3R)-3-Hydroxypalmitoyl-[acyl-carrier protein]. (3R)-3-Hydroxypalmitoyl-[acyl-carrier protein] + NADP+ <=> 3-Oxohexadecanoyl-[acp] + NADPH + H+ (R04543, EC 1.1.1.100). Catalysed by 3-oxoacyl-[acyl-carrier protein] reductase: fabG, HI_0155.
Step 27: (3R)-3-Hydroxypalmitoyl-[acyl-carrier protein] => trans-Hexadec-2-enoyl-[acp]. (3R)-3-Hydroxypalmitoyl-[acyl-carrier protein] <=> trans-Hexadec-2-enoyl-[acp] + H2O (R04544, EC 4.2.1.59). Catalysed by 3-hydroxyacyl-[acyl-carrier protein] dehydratase / trans-2-decenoyl-[acyl-carrier protein] isomerase: HI_1325; 3-hydroxyacyl-[acyl-carrier-protein] dehydratase: fabZ, HI_1062.
Step 28: trans-Hexadec-2-enoyl-[acp] => Hexadecanoyl-[acp]. Hexadecanoyl-[acp] + NAD+ <=> trans-Hexadec-2-enoyl-[acp] + NADH + H+ (R04969, EC 1.3.1.9). Catalysed by enoyl-[acyl-carrier protein] reductase I: fabI, HI_1734. Alternatively: Hexadecanoyl-[acp] + NADP+ <=> trans-Hexadec-2-enoyl-[acp] + NADPH + H+ (R04970, EC 1.3.1.10). Catalysed by enoyl-[acyl-carrier protein] reductase I: fabI, HI_1734.

Fatty acid biosynthesis, initiation (module M00082, complete in this genome):
Step 1: Acetyl-CoA => Malonyl-CoA. ATP + Acetyl-CoA + HCO3- <=> ADP + Orthophosphate + Malonyl-CoA (R00742, EC 6.4.1.2). Catalysed by acetyl-CoA carboxylase, biotin carboxylase subunit: HI_0972; acetyl-CoA carboxylase carboxyl transferase subunit alpha: HI_0406; acetyl-CoA carboxylase carboxyl transferase subunit beta: HI_1260; acetyl-CoA carboxylase biotin carboxyl carrier protein: HI_0971.
Step 2: Malonyl-CoA => Malonyl-[acyl-carrier protein]. Malonyl-CoA + Acyl-carrier protein <=> CoA + Malonyl-[acyl-carrier protein] (R01626, EC 2.3.1.39). Catalysed by [acyl-carrier-protein] S-malonyltransferase: HI_0156.
Step 3: From the substrate of step 1: Acetyl-CoA => Acetyl-[acyl-carrier protein]. Reaction R01624. No gene is listed for this step.
Step 4: Acetyl-[acyl-carrier protein] + Malonyl-[acyl-carrier protein] => Acetoacetyl-[acp]. Reaction R04355 (fabB, HI_1533), as in step 1 of module M00083.
* Alternative to steps 3-4: Acetyl-CoA + Malonyl-[acyl-carrier protein] => Acetoacetyl-[acp]. Acetyl-CoA + Malonyl-[acyl-carrier protein] <=> Acetoacetyl-[acp] + CoA + CO2 (R10707, EC 2.3.1.180). Catalysed by 3-oxoacyl-[acyl-carrier-protein] synthase III: HI_0157.

Further reactions:
* 3-Oxohexanoyl-CoA <=> Butanoyl-CoA + Acetyl-CoA. Acetyl-CoA + Butanoyl-CoA <=> CoA + 3-Oxohexanoyl-CoA (R01177, EC 2.3.1.9). Catalysed by acetyl-CoA C-acetyltransferase: HI_0771.
* Acetoacetyl-CoA <=> Acetyl-CoA. 2 Acetyl-CoA <=> CoA + Acetoacetyl-CoA (R00238, EC 2.3.1.9). Catalysed by acetyl-CoA C-acetyltransferase: HI_0771.
* Hexadecanoic acid => Palmitoyl-CoA. ATP + Hexadecanoic acid + CoA <=> AMP + Palmitoyl-CoA + Diphosphate (R01280, EC 6.2.1.3). Catalysed by long-chain-fatty-acid---CoA ligase: HI_0002, HI_0390.1.
* Hexadecanoyl-[acp] => 3-Oxostearoyl-[acp]. Hexadecanoyl-[acp] + Malonyl-[acyl-carrier protein] <=> 3-Oxostearoyl-[acp] + Acyl-carrier protein + CO2 (R07762, EC 2.3.1.41). Catalysed by 3-oxoacyl-[acyl-carrier-protein] synthase I: fabB, HI_1533.
* 3-Oxostearoyl-[acp] => (3R)-3-Hydroxyoctadecanoyl-[acyl-carrier protein]. 3-Oxostearoyl-[acp] + NADPH + H+ <=> (3R)-3-Hydroxyoctadecanoyl-[acyl-carrier protein] + NADP+ (R07763, EC 1.1.1.100). Catalysed by 3-oxoacyl-[acyl-carrier protein] reductase: fabG, HI_0155.
* (3R)-3-Hydroxyoctadecanoyl-[acyl-carrier protein] => (2E)-Octadecenoyl-[acp]. (3R)-3-Hydroxyoctadecanoyl-[acyl-carrier protein] <=> (2E)-Octadecenoyl-[acp] + H2O (R07764, EC 2.3.1.-, 4.2.1.-). Catalysed by 3-hydroxyacyl-[acyl-carrier-protein] dehydratase: fabZ, HI_1062.
* (2E)-Octadecenoyl-[acp] => Octadecanoyl-[acyl-carrier protein]. (2E)-Octadecenoyl-[acp] + NADH + H+ <=> Octadecanoyl-[acyl-carrier protein] + NAD+ (R07765, EC 1.3.1.9). Catalysed by enoyl-[acyl-carrier protein] reductase I: fabI, HI_1734.

Modules complete in this genome:
* beta-Oxidation, acyl-CoA synthesis (M00086)
* Fatty acid biosynthesis, initiation (M00082)
* Fatty acid biosynthesis, elongation (M00083)
